Glycerolipid metabolism - Acinetobacter sp. LUNF3
KEGG pathway acif00561
Organism: Acinetobacter sp. LUNF3 (Prokaryotes > Bacteria > other Gammaproteobacteria > Acinetobacter)
The steps and any description are KEGG's general ones. This genome's genes are matched to them by orthology.
Only part of this genome's gene assignments is listed here.
Class: Metabolism > Lipid metabolism

Reactions:
- sn-Glycerol 3-phosphate => 1-Acyl-sn-glycerol 3-phosphate. sn-Glycerol 3-phosphate + Acyl-CoA <=> 1-Acyl-sn-glycerol 3-phosphate + CoA (R00851, EC 2.3.1.15). Catalysed by glycerol-3-phosphate O-acyltransferase: plsB (MN200_14225).
- Glycerol => sn-Glycerol 3-phosphate. ATP + Glycerol <=> ADP + sn-Glycerol 3-phosphate (R00847, EC 2.7.1.30). Catalysed by glycerol kinase: glpK (MN200_03780).
